One subsystem of AGORA2 Escherichia coli KTE124, a genome-scale metabolic model of Escherichia coli KTE124, version 2.01: 9 reactions and 11 genes.

1. Ferrochelatase, Cytosol
   Fe2+ + Protoporphyrin → 2 H+ + Protoheme  (cytosol)
   Genes: WIM_RS20820
   MetaNetX MNXR70157

2. Heme O synthase, EC 2.5.1.-
   Farnesyl diphosphate + H2O + Protoheme → Heme O + Diphosphate  (cytosol)
   Genes: WIM_RS21050
   MetaNetX MNXR83103

3. glutamate-1-semialdehyde aminotransferase, EC 5.4.3.8
   L-Glutamate 1-semialdehyde ⇌ 5-Amino-4-oxopentanoate  (cytosol)
   Genes: WIM_RS22320
   MetaNetX MNXR2422

4. Porphobilinogen Synthase, EC 4.2.1.24
   2 5-Amino-4-oxopentanoate → 2 H2O + H+ + Porphobilinogen  (cytosol)
   Genes: WIM_RS21315
   Rhea 24067; KEGG R00036; MetaNetX MNXR103095

5. Hydroxymethylbilane Synthase, EC 2.5.1.61, 4.3.1.8
   H2O + 4 Porphobilinogen → Hydroxymethylbilane + 4 Ammonium  (cytosol)
   Genes: WIM_RS03765
   Rhea 13188; KEGG R00084; MetaNetX MNXR100658

6. Uroporphyrinogen-Iii Synthase, EC 4.2.1.75
   Hydroxymethylbilane → H2O + Uroporphyrinogen III  (cytosol)
   Genes: (WP_000026030.1 or WIM_RS03770) or (WP_001275885.1 or WIM_RS21605)
   KEGG R03165; MetaNetX MNXR105139

7. Uroporphyrinogen Decarboxylase (Uroporphyrinogen Iii), EC 4.1.1.37
   4 H+ + Uroporphyrinogen III → 4 CO2 + Coproporphyrinogen III  (cytosol)
   Genes: WIM_RS02700
   KEGG R03197; MetaNetX MNXR105140

8. Coproporphyrinogen Oxidase (O2 Required), EC 1.3.3.3
   Coproporphyrinogen III + 2 H+ + O2 → 2 CO2 + 2 H2O + Protoporphyrinogen IX  (cytosol)
   Genes: WIM_RS10640
   Rhea 18260; KEGG R03220; MetaNetX MNXR96880

9. uroporphyrinogen decarboxylase (uroporphyrinogen I), EC 4.1.1.37
   UroporphyrinogenI + 4 H+ → 4 CO2 + Coproporphyrinogen I  (cytosol)
   Genes: WIM_RS02700
   MetaNetX MNXR5289

Genes: WIM_RS10640, WIM_RS20820, WIM_RS22320, WIM_RS21050, WIM_RS03765, WIM_RS21315, WP_000026030.1, WIM_RS03770, WP_001275885.1, WIM_RS21605, WIM_RS02700

Subsystem: Heme synthesis